A KEGG organism pathway
Organism: Halobacterium salinarum R1 (Prokaryotes > Archaea > Methanobacteriota > Halobacterium)
Derived from the reference map by orthology, which does not show that the pathway is active here.

Reaction sequence 1:
1) 5-Phospho-alpha-D-ribose 1-diphosphate + L-Glutamine => 5-Phosphoribosylamine. 5-Phosphoribosylamine + Diphosphate + L-Glutamate <=> L-Glutamine + 5-Phospho-alpha-D-ribose 1-diphosphate + H2O (R01072, EC 2.4.2.14). Catalysed by amidophosphoribosyltransferase: purF (OE_3139R).
2) 5-Phosphoribosylamine => 5'-Phosphoribosylglycinamide. ATP + 5-Phosphoribosylamine + Glycine <=> ADP + Orthophosphate + 5'-Phosphoribosylglycinamide (R04144, EC 6.3.4.13). Catalysed by phosphoribosylamine---glycine ligase: purD (OE_2864F).
3) 5'-Phosphoribosylglycinamide => 5'-Phosphoribosyl-N-formylglycinamide. 10-Formyltetrahydrofolate + 5'-Phosphoribosylglycinamide <=> Tetrahydrofolate + 5'-Phosphoribosyl-N-formylglycinamide (R04325, EC 2.1.2.2). Catalysed by phosphoribosylglycinamide/phosphoribosylaminoimidazolecarboxamide formyltransferase: purNH (OE_1620R).
4) 5'-Phosphoribosyl-N-formylglycinamide => 2-(Formamido)-N1-(5'-phosphoribosyl)acetamidine. ATP + 5'-Phosphoribosyl-N-formylglycinamide + L-Glutamine + H2O <=> ADP + Orthophosphate + 2-(Formamido)-N1-(5'-phosphoribosyl)acetamidine + L-Glutamate (R04463, EC 6.3.5.3). Catalysed by phosphoribosylformylglycinamidine synthase: purL (OE_2274R), purS (OE_3732R), purQ (OE_3731R).
5) 2-(Formamido)-N1-(5'-phosphoribosyl)acetamidine => Aminoimidazole ribotide. ATP + 2-(Formamido)-N1-(5'-phosphoribosyl)acetamidine <=> ADP + Orthophosphate + Aminoimidazole ribotide (R04208, EC 6.3.3.1). Catalysed by phosphoribosylformylglycinamidine cyclo-ligase: purM (OE_2292F).
6) Aminoimidazole ribotide => 5-Carboxyamino-1-(5-phospho-D-ribosyl)imidazole. ATP + Aminoimidazole ribotide + HCO3- <=> ADP + Orthophosphate + 5-Carboxyamino-1-(5-phospho-D-ribosyl)imidazole (R07404, EC 6.3.4.18). Catalysed by 5-(carboxyamino)imidazole ribonucleotide synthase: purK (OE_1951F).
7) 5-Carboxyamino-1-(5-phospho-D-ribosyl)imidazole <=> 1-(5-Phospho-D-ribosyl)-5-amino-4-imidazolecarboxylate (R07405, EC 5.4.99.18). Catalysed by 5-(carboxyamino)imidazole ribonucleotide mutase: purE (OE_1952F).
8) 1-(5-Phospho-D-ribosyl)-5-amino-4-imidazolecarboxylate <=> 1-(5'-Phosphoribosyl)-5-amino-4-(N-succinocarboxamide)-imidazole. ATP + 1-(5-Phospho-D-ribosyl)-5-amino-4-imidazolecarboxylate + L-Aspartate <=> ADP + Orthophosphate + 1-(5'-Phosphoribosyl)-5-amino-4-(N-succinocarboxamide)-imidazole (R04591, EC 6.3.2.6). Catalysed by phosphoribosylaminoimidazole-succinocarboxamide synthase: purC (OE_3724F).
9) 1-(5'-Phosphoribosyl)-5-amino-4-(N-succinocarboxamide)-imidazole <=> 1-(5'-Phosphoribosyl)-5-amino-4-imidazolecarboxamide. 1-(5'-Phosphoribosyl)-5-amino-4-(N-succinocarboxamide)-imidazole <=> Fumarate + 1-(5'-Phosphoribosyl)-5-amino-4-imidazolecarboxamide (R04559, EC 4.3.2.2). Catalysed by adenylosuccinate lyase: purB (OE_1623F).
10) 1-(5'-Phosphoribosyl)-5-amino-4-imidazolecarboxamide => 1-(5'-Phosphoribosyl)-5-formamido-4-imidazolecarboxamide. 10-Formyltetrahydrofolate + 1-(5'-Phosphoribosyl)-5-amino-4-imidazolecarboxamide <=> Tetrahydrofolate + 1-(5'-Phosphoribosyl)-5-formamido-4-imidazolecarboxamide (R04560, EC 2.1.2.3). Catalysed by phosphoribosylaminoimidazolecarboxamide formyltransferase / IMP cyclohydrolase: purNH.
11) 1-(5'-Phosphoribosyl)-5-formamido-4-imidazolecarboxamide <=> IMP. IMP + H2O <=> 1-(5'-Phosphoribosyl)-5-formamido-4-imidazolecarboxamide (R01127, EC 3.5.4.10). Catalysed by phosphoribosylaminoimidazolecarboxamide formyltransferase / IMP cyclohydrolase: purNH; IMP cyclohydrolase: purO (OE_4329F).

Reaction sequence 2:
1) IMP => N6-(1,2-Dicarboxyethyl)-AMP. GTP + IMP + L-Aspartate <=> GDP + Orthophosphate + N6-(1,2-Dicarboxyethyl)-AMP (R01135, EC 6.3.4.4). Catalysed by adenylosuccinate synthase: purA (OE_2579F).
2) N6-(1,2-Dicarboxyethyl)-AMP => AMP. N6-(1,2-Dicarboxyethyl)-AMP <=> Fumarate + AMP (R01083, EC 4.3.2.2). Catalysed by adenylosuccinate lyase: purB.
3) AMP <=> ADP. ATP + AMP <=> 2 ADP (R00127, EC 2.7.4.3). Catalysed by adenylate kinase: adk1 (OE_3425F); adenylate kinase: adk2 (OE_2506R).
4) ADP <=> ATP. ATP + NDP <=> ADP + Nucleoside triphosphate (R00331, EC 2.7.4.6). Catalysed by nucleoside-diphosphate kinase: ndk (OE_2667F).

Reaction sequence 3:
1) ADP => dADP. dADP + Thioredoxin disulfide + H2O <=> Thioredoxin + ADP (R02017, EC 1.17.4.1). Catalysed by ribonucleoside-diphosphate reductase alpha chain: nrdJ (OE_3328R), nrdA1 (OE_4346R); ribonucleoside-diphosphate reductase beta chain: nrdB1 (OE_4345R).
2) dADP <=> dATP. ATP + dADP <=> ADP + dATP (R01137, EC 2.7.4.6). Catalysed by nucleoside-diphosphate kinase: ndk.
3) New starting compound: GDP => dGDP. dGDP + Thioredoxin disulfide + H2O <=> GDP + Thioredoxin (R02019, EC 1.17.4.1). Catalysed by ribonucleoside-diphosphate reductase alpha chain: nrdJ, nrdA1; ribonucleoside-diphosphate reductase beta chain: nrdB1.
4) dGDP <=> dGTP. ATP + dGDP <=> ADP + dGTP (R01857, EC 2.7.4.6). Catalysed by nucleoside-diphosphate kinase: ndk.
5) New starting compound: CDP => dCDP. dCDP + Thioredoxin disulfide + H2O <=> Thioredoxin + CDP (R02024, EC 1.17.4.1). Catalysed by ribonucleoside-diphosphate reductase alpha chain: nrdJ, nrdA1; ribonucleoside-diphosphate reductase beta chain: nrdB1.
6) dCDP => dCTP. ATP + dCDP <=> ADP + dCTP (R02326, EC 2.7.4.6). Catalysed by nucleoside-diphosphate kinase: ndk.
7) New starting compound: UDP => dUDP. dUDP + Thioredoxin disulfide + H2O <=> Thioredoxin + UDP (R02018, EC 1.17.4.1). Catalysed by ribonucleoside-diphosphate reductase alpha chain: nrdJ, nrdA1; ribonucleoside-diphosphate reductase beta chain: nrdB1.
8) dUDP => dUTP. ATP + dUDP <=> ADP + dUTP (R02331, EC 2.7.4.6). Catalysed by nucleoside-diphosphate kinase: ndk.

Reaction sequence 4 (genes listed for only part of it):
1) IMP => Xanthosine 5'-phosphate. IMP + NAD+ + H2O <=> Xanthosine 5'-phosphate + NADH + H+ (R01130, EC 1.1.1.205). Catalysed by IMP dehydrogenase: guaB (OE_2458R).
2) Xanthosine 5'-phosphate => GMP. ATP + Xanthosine 5'-phosphate + Ammonia <=> AMP + Diphosphate + GMP (R01230, EC 6.3.5.2). Catalysed by GMP synthase (glutamine-hydrolysing): guaAa1 (OE_1363F), guaAb (OE_3571R), guaAa2 (OE_4502R). Alternatively: ATP + Xanthosine 5'-phosphate + L-Glutamine + H2O <=> AMP + Diphosphate + GMP + L-Glutamate (R01231, EC 6.3.5.2). Catalysed by GMP synthase (glutamine-hydrolysing): guaAa1, guaAb, guaAa2.
3) GMP <=> GDP. Reaction R00332. No gene is listed for this step.
4) GDP <=> GTP. ATP + GDP <=> ADP + GTP (R00330, EC 2.7.4.6). Catalysed by nucleoside-diphosphate kinase: ndk.

Further reactions:
  IMP => Inosine. IMP + H2O <=> Inosine + Orthophosphate (R01126, EC 3.1.3.5). Catalysed by 5'/3'-nucleotidase: surE (OE_2782F).
  AMP => Adenosine. AMP + H2O <=> Adenosine + Orthophosphate (R00183, EC 3.1.3.5). Catalysed by 5'/3'-nucleotidase: surE.
  GMP => Guanosine. GMP + H2O <=> Guanosine + Orthophosphate (R01227, EC 3.1.3.5). Catalysed by 5'/3'-nucleotidase: surE.
  Guanosine <=> Guanine. Guanosine + Orthophosphate <=> Guanine + alpha-D-Ribose 1-phosphate (R02147, EC 2.4.2.15). Catalysed by guanosine phosphorylase: udp3 (OE_3603R).
  D-Ribose 5-phosphate => 5-Phospho-alpha-D-ribose 1-diphosphate. ATP + D-Ribose 5-phosphate <=> AMP + 5-Phospho-alpha-D-ribose 1-diphosphate (R01049, EC 2.7.6.1). Catalysed by ribose-phosphate pyrophosphokinase: prsA (OE_4085R).
  1-(5'-Phosphoribosyl)-5-amino-4-imidazolecarboxamide <=> 5-Amino-4-imidazolecarboxyamide. 1-(5'-Phosphoribosyl)-5-amino-4-imidazolecarboxamide + Diphosphate <=> 5-Amino-4-imidazolecarboxyamide + 5-Phospho-alpha-D-ribose 1-diphosphate (R04378, EC 2.4.2.7). Catalysed by adenine phosphoribosyltransferase: apt1 (OE_1840R).
  dAMP <=> dADP. ATP + dAMP <=> ADP + dADP (R01547, EC 2.7.4.3). Catalysed by adenylate kinase: adk1; adenylate kinase: adk2.
  dAMP <=> Deoxyadenosine. dAMP + H2O <=> Deoxyadenosine + Orthophosphate (R02088, EC 3.1.3.5). Catalysed by 5'/3'-nucleotidase: surE.
  AMP <=> Adenine. AMP + Diphosphate <=> Adenine + 5-Phospho-alpha-D-ribose 1-diphosphate (R00190, EC 2.4.2.7). Catalysed by adenine phosphoribosyltransferase: apt1.
  Xanthosine 5'-phosphate => Xanthosine. Xanthosine 5'-phosphate + H2O <=> Xanthosine + Orthophosphate (R02719, EC 3.1.3.5). Catalysed by 5'/3'-nucleotidase: surE.
  Carbamoyl phosphate => HCO3- + Ammonia. ATP + Ammonia + HCO3- <=> ADP + Carbamoyl phosphate + H2O (R00150, EC 2.7.2.2). Catalysed by carbamate kinase: arcC (OE_5206R).
  ADP => P1,P4-Bis(5'-adenosyl)tetraphosphate. ADP + ATP <=> Orthophosphate + P1,P4-Bis(5'-adenosyl)tetraphosphate (R00126, EC 2.7.7.53). Catalysed by ATP adenylyltransferase: hit2 (OE_3620R).
  ATP => 3',5'-Cyclic AMP. ATP <=> 3',5'-Cyclic AMP + Diphosphate (R00089, EC 4.6.1.1). Catalysed by adenylate cyclase, class 2: cyaB (OE_2856F).
  dGTP => dGMP. dGTP + H2O <=> dGMP + Diphosphate (R01855, EC 3.6.1.-). Catalysed by XTP/dITP diphosphohydrolase: ham1 (OE_3863R).
  dGMP <=> Deoxyguanosine. dGMP + H2O <=> Deoxyguanosine + Orthophosphate (R01968, EC 3.1.3.5). Catalysed by 5'/3'-nucleotidase: surE.
  N6-Succino-2-amino-2'-deoxyadenylate => dZMP. N6-Succino-2-amino-2'-deoxyadenylate <=> dZMP + Fumarate (R12851, EC 4.3.2.2). Catalysed by adenylosuccinate lyase: purB.
  dZDP => dZTP. dZDP + ATP <=> dZTP + ADP (R12853, EC 2.7.4.6). Catalysed by nucleoside-diphosphate kinase: ndk.
  GTP => 3',5'-Cyclic GMP. GTP <=> 3',5'-Cyclic GMP + Diphosphate (R00434, EC 4.6.1.1). Catalysed by adenylate cyclase, class 2: cyaB.
  IDP <=> ITP. ATP + IDP <=> ADP + ITP (R00722, EC 2.7.4.6). Catalysed by nucleoside-diphosphate kinase: ndk.
  ITP => IMP. ITP + H2O <=> IMP + Diphosphate (R00720, EC 3.6.1.66). Catalysed by XTP/dITP diphosphohydrolase: ham1.
  ADP-ribose => D-Ribose 5-phosphate. ADP-ribose + H2O <=> AMP + D-Ribose 5-phosphate (R01054, EC 3.6.1.13, 3.6.1.-). Catalysed by ADP-ribose diphosphatase: OE_3752R, OE_4621F.
  alpha-D-Ribose 1-phosphate <=> D-Ribose 5-phosphate (R01057, EC 5.4.2.2, 5.4.2.7). Catalysed by phosphomannomutase / phosphoglucomutase: pmm1 (OE_4094F); phosphopentomutase: pmm3 (OE_2318R).
  XTP => Xanthosine 5'-phosphate. XTP + H2O <=> Xanthosine 5'-phosphate + Diphosphate (R02720, EC 3.6.1.66). Catalysed by XTP/dITP diphosphohydrolase: ham1.
  dIDP <=> dITP. ATP + dIDP <=> ADP + dITP (R03530, EC 2.7.4.6). Catalysed by nucleoside-diphosphate kinase: ndk.
  dITP => 2'-Deoxyinosine 5'-phosphate. dITP + H2O <=> 2'-Deoxyinosine 5'-phosphate + Diphosphate (R03531, EC 3.6.1.66). Catalysed by XTP/dITP diphosphohydrolase: ham1.
  3'-AMP => Adenosine. 3'-AMP + H2O <=> Adenosine + Orthophosphate (R01562, EC 3.1.3.6). Catalysed by 5'/3'-nucleotidase: surE.
  Guanosine 3'-phosphate => Guanosine. Guanosine 3'-phosphate + H2O <=> Guanosine + Orthophosphate (R02148, EC 3.1.3.6). Catalysed by 5'/3'-nucleotidase: surE.
  Adenylyl sulfate => P1,P4-Bis(5'-adenosyl)tetraphosphate. Adenylyl sulfate + ATP <=> Sulfate + P1,P4-Bis(5'-adenosyl)tetraphosphate (R01618, EC 2.7.7.53). Catalysed by ATP adenylyltransferase: hit2.

Compounds on the reference map, across all species:
ATP; ADP; CO2; Ammonia; AMP; GDP; Glycine; DNA; GTP; RNA; Glyoxylate; 3'-Phosphoadenylyl sulfate; Adenosine 3',5'-bisphosphate; Sulfate; L-Glutamine; ITP; Urea; IDP; D-Ribose 5-phosphate; 5-Phospho-alpha-D-ribose 1-diphosphate; IMP; dATP; GMP; Adenine; Carbamoyl phosphate; dADP; Adenosine; Adenylyl sulfate; Guanine; Hypoxanthine; dGTP; Inosine; ADP-ribose; Deoxyguanosine; dAMP; dGDP; dGMP; Urate; Xanthine; Guanosine; Allantoate; Deoxyadenosine; 3',5'-Cyclic AMP; (S)-Ureidoglycolate; alpha-D-Ribose 1-phosphate; Xanthosine 5'-phosphate; XTP; Oxalureate; 3',5'-Cyclic GMP; Guanosine 3',5'-bis(diphosphate); P1,P4-Bis(5'-adenosyl)tetraphosphate; P1,P4-Bis(5'-guanosyl) tetraphosphate; dIDP; dITP; 3'-AMP; Xanthosine; (S)-Ureidoglycine; (R)(-)-Allantoin; (S)-Allantoin; 2',3'-Cyclic AMP; N-Formiminoglycine; 5-Phosphoribosylamine; Aminoimidazole ribotide; Adenosine tetraphosphate; Inosine 5'-tetraphosphate; N6-(1,2-Dicarboxyethyl)-AMP; 5'-Phosphoribosylglycinamide; 5-Amino-4-imidazolecarboxyamide; 5'-Phosphoribosyl-N-formylglycinamide; P1,P4-Bis(5'-xanthosyl) tetraphosphate; Guanosine 3'-diphosphate 5'-triphosphate; 2-(Formamido)-N1-(5'-phosphoribosyl)acetamidine; 1-(5'-Phosphoribosyl)-5-amino-4-imidazolecarboxamide; 1-(5'-Phosphoribosyl)-5-formamido-4-imidazolecarboxamide; 1-(5-Phospho-D-ribosyl)-5-amino-4-imidazolecarboxylate; 1-(5'-Phosphoribosyl)-5-amino-4-(N-succinocarboxamide)-imidazole; 5-Aminoimidazole; Deoxyinosine; Urate-3-ribonucleoside; 5-Ureido-4-imidazole carboxylate; 5-Amino-4-imidazole carboxylate; Acetyl adenylate; Guanosine 3'-phosphate; 2',3'-Cyclic GMP; Imidazolone; 2'-Deoxyinosine 5'-phosphate; P1,P3-Bis(5'-adenosyl) triphosphate; 5'-Benzoylphosphoadenosine; 5'-Butyrylphosphoinosine; 5-Hydroxyisourate; 5-Hydroxy-2-oxo-4-ureido-2,5-dihydro-1H-imidazole-5-carboxylate; 5-Carboxyamino-1-(5-phospho-D-ribosyl)imidazole

Name of this pathway: Purine metabolism - Halobacterium salinarum R1
KEGG pathway hsl00230
Class: Metabolism > Nucleotide metabolism

Modules complete in this genome:
  De novo purine biosynthesis, PRPP + glutamine => IMP (M00048)
  Adenine ribonucleotide biosynthesis, IMP => ADP,ATP (M00049)
  Deoxyribonucleotide biosynthesis, ADP/GDP/CDP/UDP => dATP/dGTP/dCTP/dUTP (M00053)
  PRPP biosynthesis, ribose-5P => PRPP (M00005)
  Pentose bisphosphate pathway (nucleoside degradation), archaea, nucleoside/NMP => 3-PGA/glycerone phosphate (M00968)
